Biosynthesis of secondary metabolites in Saccharomyces cerevisiae S288C (part 4 of 4)
Subsystem of yeast801 (daiki-ida/FastKnock), a genome-scale metabolic model of Saccharomyces cerevisiae S288C. It holds 605 reactions and 282 genes.

476. 1-acyl-sn-glycerol-3-phosphate acyltransferase (1-16:0, 2-18:1), lipid particle, EC 2.3.1.51, 3.1.1.3
   oleoyl-CoA + 1-acyl-sn-glycerol 3-phosphate (16:0) → coenzyme A + phosphatidate (1-16:0, 2-18:1)  (lipid particle)
   Genes: SLC1 [YDL052C] or TGL4 [YKR089C] or TGL5 [YOR081C]
   Evidence: PMID 22345606

477. glycerol-3-phosphate acyltransferase (16:1), lipid particle, EC 2.3.1.15, 2.3.1.42
   glycerol 3-phosphate + palmitoleoyl-CoA(4-) → coenzyme A + 1-acyl-sn-glycerol 3-phosphate (16:1)  (lipid particle)
   Genes: GPT2 [YKR067W]
   Evidence: PMID 22345606

478. 1-acyl-sn-glycerol-3-phosphate acyltransferase (1-16:1, 2-18:1), lipid particle, EC 2.3.1.51, 3.1.1.3
   oleoyl-CoA + 1-acyl-sn-glycerol 3-phosphate (16:1) → coenzyme A + phosphatidate (1-16:1, 2-18:1)  (lipid particle)
   Genes: SLC1 [YDL052C] or TGL4 [YKR089C] or TGL5 [YOR081C]
   Evidence: PMID 22345606

479. glycerol-3-phosphate acyltransferase (18:0), lipid particle, EC 2.3.1.15, 2.3.1.42
   glycerol 3-phosphate + stearoyl-CoA → coenzyme A + 1-acyl-sn-glycerol 3-phosphate (18:0)  (lipid particle)
   Genes: GPT2 [YKR067W]
   Evidence: PMID 22345606

480. 1-acyl-sn-glycerol-3-phosphate acyltransferase (1-18:0, 2-18:1), lipid particle, EC 2.3.1.51, 3.1.1.3
   oleoyl-CoA + 1-acyl-sn-glycerol 3-phosphate (18:0) → coenzyme A + phosphatidate (1-18:0, 2-18:1)  (lipid particle)
   Genes: SLC1 [YDL052C] or TGL4 [YKR089C] or TGL5 [YOR081C]
   Evidence: PMID 22345606

481. glycerol-3-phosphate acyltransferase (18:1), lipid particle, EC 2.3.1.15, 2.3.1.42
   glycerol 3-phosphate + oleoyl-CoA → coenzyme A + 1-acyl-sn-glycerol 3-phosphate (18:1)  (lipid particle)
   Genes: GPT2 [YKR067W]
   Evidence: PMID 22345606

482. 1-acyl-sn-glycerol-3-phosphate acyltransferase (1-18:1, 2-18:1), lipid particle, EC 2.3.1.51, 3.1.1.3
   oleoyl-CoA + 1-acyl-sn-glycerol 3-phosphate (18:1) → coenzyme A + phosphatidate (1-18:1, 2-18:1)  (lipid particle)
   Genes: SLC1 [YDL052C] or TGL4 [YKR089C] or TGL5 [YOR081C]
   Evidence: PMID 22345606

483. dihydroxyacetone phosphate acyltransferase (16:0), lipid particle, EC 2.3.1.15, 2.3.1.42
   dihydroxyacetone phosphate + palmitoyl-CoA → coenzyme A + acylglycerone phosphate (16:0)  (lipid particle)
   Genes: GPT2 [YKR067W]
   Evidence: PMID 22345606

484. dihydroxyacetone phosphate acyltransferase (16:1), lipid particle, EC 2.3.1.15, 2.3.1.42
   dihydroxyacetone phosphate + palmitoleoyl-CoA(4-) → coenzyme A + acylglycerone phosphate (16:1)  (lipid particle)
   Genes: GPT2 [YKR067W]
   Evidence: PMID 22345606

485. dihydroxyacetone phosphate acyltransferase (18:0), lipid particle, EC 2.3.1.15, 2.3.1.42
   dihydroxyacetone phosphate + stearoyl-CoA → coenzyme A + acylglycerone phosphate (18:0)  (lipid particle)
   Genes: GPT2 [YKR067W]
   Evidence: PMID 22345606

486. dihydroxyacetone phosphate acyltransferase (18:1), lipid particle, EC 2.3.1.15, 2.3.1.42
   dihydroxyacetone phosphate + oleoyl-CoA → coenzyme A + acylglycerone phosphate (18:1)  (lipid particle)
   Genes: GPT2 [YKR067W]
   Evidence: PMID 22345606

487. CDP-diacylglycerol synthase (1-16:0, 2-16:1), mitochondrial membrane, EC 2.7.7.41
   phosphatidate (1-16:0, 2-16:1) + CTP + H+ ⇌ diphosphate + CDP-diacylglycerol (1-16:0, 2-16:1)  (mitochondrial membrane)
   Genes: CDS1 [YBR029C]
   Evidence: PMID 22345606

488. CDP-diacylglycerol synthase (1-16:1, 2-16:1), mitochondrial membrane, EC 2.7.7.41
   CTP + H+ + phosphatidate (1-16:1, 2-16:1) ⇌ diphosphate + CDP-diacylglycerol (1-16:1, 2-16:1)  (mitochondrial membrane)
   Genes: CDS1 [YBR029C]
   Evidence: PMID 22345606

489. CDP-diacylglycerol synthase (1-18:0, 2-16:1), mitochondrial membrane, EC 2.7.7.41
   CTP + H+ + phosphatidate (1-18:0, 2-16:1) ⇌ diphosphate + CDP-diacylglycerol (1-18:0, 2-16:1)  (mitochondrial membrane)
   Genes: CDS1 [YBR029C]
   Evidence: PMID 22345606

490. CDP-diacylglycerol synthase (1-18:1, 2-16:1), mitochondrial membrane, EC 2.7.7.41
   CTP + H+ + phosphatidate (1-18:1, 2-16:1) ⇌ diphosphate + CDP-diacylglycerol (1-18:1, 2-16:1)  (mitochondrial membrane)
   Genes: CDS1 [YBR029C]
   Evidence: PMID 22345606

491. CDP-diacylglycerol synthase (1-16:0, 2-18:1), mitochondrial membrane, EC 2.7.7.41
   CTP + H+ + phosphatidate (1-16:0, 2-18:1) ⇌ diphosphate + CDP-diacylglycerol (1-16:0, 2-18:1)  (mitochondrial membrane)
   Genes: CDS1 [YBR029C]
   Evidence: PMID 22345606

492. CDP-diacylglycerol synthase (1-16:1, 2-18:1), mitochondrial membrane, EC 2.7.7.41
   CTP + H+ + phosphatidate (1-16:1, 2-18:1) ⇌ diphosphate + CDP-diacylglycerol (1-16:1, 2-18:1)  (mitochondrial membrane)
   Genes: CDS1 [YBR029C]
   Evidence: PMID 22345606

493. PS decarboxylase (1-16:0, 2-16:1), mitochondrial membrane, EC 4.1.1.65
   H+ + phosphatidyl-L-serine (1-16:0, 2-16:1) → carbon dioxide + phosphatidylethanolamine (1-16:0, 2-16:1)  (mitochondrial membrane)
   Genes: PSD1 [YNL169C]
   Evidence: PMID 22345606

494. PS decarboxylase (1-16:1, 2-16:1), mitochondrial membrane, EC 4.1.1.65
   H+ + phosphatidyl-L-serine (1-16:1, 2-16:1) → carbon dioxide + phosphatidylethanolamine (1-16:1, 2-16:1)  (mitochondrial membrane)
   Genes: PSD1 [YNL169C]
   Evidence: PMID 22345606

495. PS decarboxylase (1-18:0, 2-16:1), mitochondrial membrane, EC 4.1.1.65
   H+ + phosphatidyl-L-serine (1-18:0, 2-16:1) → carbon dioxide + phosphatidylethanolamine (1-18:0, 2-16:1)  (mitochondrial membrane)
   Genes: PSD1 [YNL169C]
   Evidence: PMID 22345606

496. PS decarboxylase (1-18:1, 2-16:1), mitochondrial membrane, EC 4.1.1.65
   H+ + phosphatidyl-L-serine (1-18:1, 2-16:1) → carbon dioxide + phosphatidylethanolamine (1-18:1, 2-16:1)  (mitochondrial membrane)
   Genes: PSD1 [YNL169C]
   Evidence: PMID 22345606

497. PS decarboxylase (1-16:0, 2-18:1), mitochondrial membrane, EC 4.1.1.65
   H+ + phosphatidyl-L-serine (1-16:0, 2-18:1) → carbon dioxide + phosphatidylethanolamine (1-16:0, 2-18:1)  (mitochondrial membrane)
   Genes: PSD1 [YNL169C]
   Evidence: PMID 22345606

498. PS decarboxylase (1-16:1, 2-18:1), mitochondrial membrane, EC 4.1.1.65
   H+ + phosphatidyl-L-serine (1-16:1, 2-18:1) → carbon dioxide + phosphatidylethanolamine (1-16:1, 2-18:1)  (mitochondrial membrane)
   Genes: PSD1 [YNL169C]
   Evidence: PMID 22345606

499. PS decarboxylase (1-18:0, 2-18:1), mitochondrial membrane, EC 4.1.1.65
   H+ + phosphatidyl-L-serine (1-18:0, 2-18:1) → carbon dioxide + phosphatidylethanolamine (1-18:0, 2-18:1)  (mitochondrial membrane)
   Genes: PSD1 [YNL169C]
   Evidence: PMID 22345606

500. PS decarboxylase (1-18:1, 2-18:1), mitochondrial membrane, EC 4.1.1.65
   H+ + phosphatidyl-L-serine (1-18:1, 2-18:1) → carbon dioxide + phosphatidylethanolamine (1-18:1, 2-18:1)  (mitochondrial membrane)
   Genes: PSD1 [YNL169C]
   Evidence: PMID 22345606

501. PS decarboxylase (1-16:0, 2-16:1), Golgi membrane, EC 4.1.1.65
   phosphatidyl-L-serine (1-16:0, 2-16:1) + H+ → carbon dioxide + phosphatidylethanolamine (1-16:0, 2-16:1)  (Golgi membrane)
   Genes: PSD2 [YGR170W]
   Evidence: PMID 22345606

502. PS decarboxylase (1-16:1, 2-16:1), Golgi membrane, EC 4.1.1.65
   H+ + phosphatidyl-L-serine (1-16:1, 2-16:1) → carbon dioxide + phosphatidylethanolamine (1-16:1, 2-16:1)  (Golgi membrane)
   Genes: PSD2 [YGR170W]
   Evidence: PMID 22345606

503. PS decarboxylase (1-18:0, 2-16:1), Golgi membrane, EC 4.1.1.65
   H+ + phosphatidyl-L-serine (1-18:0, 2-16:1) → carbon dioxide + phosphatidylethanolamine (1-18:0, 2-16:1)  (Golgi membrane)
   Genes: PSD2 [YGR170W]
   Evidence: PMID 22345606

504. PS decarboxylase (1-18:1, 2-16:1), Golgi membrane, EC 4.1.1.65
   H+ + phosphatidyl-L-serine (1-18:1, 2-16:1) → carbon dioxide + phosphatidylethanolamine (1-18:1, 2-16:1)  (Golgi membrane)
   Genes: PSD2 [YGR170W]
   Evidence: PMID 22345606

505. PS decarboxylase (1-16:0, 2-18:1), Golgi membrane, EC 4.1.1.65
   H+ + phosphatidyl-L-serine (1-16:0, 2-18:1) → carbon dioxide + phosphatidylethanolamine (1-16:0, 2-18:1)  (Golgi membrane)
   Genes: PSD2 [YGR170W]
   Evidence: PMID 22345606

506. PS decarboxylase (1-16:1, 2-18:1), Golgi membrane, EC 4.1.1.65
   H+ + phosphatidyl-L-serine (1-16:1, 2-18:1) → carbon dioxide + phosphatidylethanolamine (1-16:1, 2-18:1)  (Golgi membrane)
   Genes: PSD2 [YGR170W]
   Evidence: PMID 22345606

507. PS decarboxylase (1-18:0, 2-18:1), Golgi membrane, EC 4.1.1.65
   H+ + phosphatidyl-L-serine (1-18:0, 2-18:1) → carbon dioxide + phosphatidylethanolamine (1-18:0, 2-18:1)  (Golgi membrane)
   Genes: PSD2 [YGR170W]
   Evidence: PMID 22345606

508. PS decarboxylase (1-18:1, 2-18:1), Golgi membrane, EC 4.1.1.65
   H+ + phosphatidyl-L-serine (1-18:1, 2-18:1) → carbon dioxide + phosphatidylethanolamine (1-18:1, 2-18:1)  (Golgi membrane)
   Genes: PSD2 [YGR170W]
   Evidence: PMID 22345606

509. PS decarboxylase (1-16:0, 2-16:1), vacuolar membrane, EC 4.1.1.65
   phosphatidyl-L-serine (1-16:0, 2-16:1) + H+ → carbon dioxide + phosphatidylethanolamine (1-16:0, 2-16:1)  (vacuolar membrane)
   Genes: PSD2 [YGR170W]
   Evidence: PMID 22345606

510. PS decarboxylase (1-16:1, 2-16:1), vacuolar membrane, EC 4.1.1.65
   H+ + phosphatidyl-L-serine (1-16:1, 2-16:1) → carbon dioxide + phosphatidylethanolamine (1-16:1, 2-16:1)  (vacuolar membrane)
   Genes: PSD2 [YGR170W]
   Evidence: PMID 22345606

511. PS decarboxylase (1-18:0, 2-16:1), vacuolar membrane, EC 4.1.1.65
   H+ + phosphatidyl-L-serine (1-18:0, 2-16:1) → carbon dioxide + phosphatidylethanolamine (1-18:0, 2-16:1)  (vacuolar membrane)
   Genes: PSD2 [YGR170W]
   Evidence: PMID 22345606

512. PS decarboxylase (1-18:1, 2-16:1), vacuolar membrane, EC 4.1.1.65
   H+ + phosphatidyl-L-serine (1-18:1, 2-16:1) → carbon dioxide + phosphatidylethanolamine (1-18:1, 2-16:1)  (vacuolar membrane)
   Genes: PSD2 [YGR170W]
   Evidence: PMID 22345606

513. PS decarboxylase (1-16:0, 2-18:1), vacuolar membrane, EC 4.1.1.65
   H+ + phosphatidyl-L-serine (1-16:0, 2-18:1) → carbon dioxide + phosphatidylethanolamine (1-16:0, 2-18:1)  (vacuolar membrane)
   Genes: PSD2 [YGR170W]
   Evidence: PMID 22345606

514. PS decarboxylase (1-16:1, 2-18:1), vacuolar membrane, EC 4.1.1.65
   H+ + phosphatidyl-L-serine (1-16:1, 2-18:1) → carbon dioxide + phosphatidylethanolamine (1-16:1, 2-18:1)  (vacuolar membrane)
   Genes: PSD2 [YGR170W]
   Evidence: PMID 22345606

515. PS decarboxylase (1-18:0, 2-18:1), vacuolar membrane, EC 4.1.1.65
   H+ + phosphatidyl-L-serine (1-18:0, 2-18:1) → carbon dioxide + phosphatidylethanolamine (1-18:0, 2-18:1)  (vacuolar membrane)
   Genes: PSD2 [YGR170W]
   Evidence: PMID 22345606

516. PS decarboxylase (1-18:1, 2-18:1), vacuolar membrane, EC 4.1.1.65
   H+ + phosphatidyl-L-serine (1-18:1, 2-18:1) → carbon dioxide + phosphatidylethanolamine (1-18:1, 2-18:1)  (vacuolar membrane)
   Genes: PSD2 [YGR170W]
   Evidence: PMID 22345606

517. PC phospholipase D (1-16:0, 2-16:1), cell envelope, EC 3.1.4.4
   phosphatidylcholine (1-16:0, 2-16:1) + H2O → choline + H+ + phosphatidate (1-16:0, 2-16:1)  (cell envelope)
   Genes: SPO14 [YKR031C]
   Evidence: PMID 22345606

518. PC phospholipase D (1-16:1, 2-16:1), cell envelope, EC 3.1.4.4
   H2O + phosphatidylcholine (1-16:1, 2-16:1) → choline + H+ + phosphatidate (1-16:1, 2-16:1)  (cell envelope)
   Genes: SPO14 [YKR031C]
   Evidence: PMID 22345606

519. PC phospholipase D (1-18:0, 2-16:1), cell envelope, EC 3.1.4.4
   H2O + phosphatidylcholine (1-18:0, 2-16:1) → choline + H+ + phosphatidate (1-18:0, 2-16:1)  (cell envelope)
   Genes: SPO14 [YKR031C]
   Evidence: PMID 22345606

520. PC phospholipase D (1-18:1, 2-16:1), cell envelope, EC 3.1.4.4
   H2O + phosphatidylcholine (1-18:1, 2-16:1) → choline + H+ + phosphatidate (1-18:1, 2-16:1)  (cell envelope)
   Genes: SPO14 [YKR031C]
   Evidence: PMID 22345606

521. PC phospholipase D (1-16:0, 2-18:1), cell envelope, EC 3.1.4.4
   H2O + phosphatidylcholine (1-16:0, 2-18:1) → choline + H+ + phosphatidate (1-16:0, 2-18:1)  (cell envelope)
   Genes: SPO14 [YKR031C]
   Evidence: PMID 22345606

522. PC phospholipase D (1-16:1, 2-18:1), cell envelope, EC 3.1.4.4
   H2O + phosphatidylcholine (1-16:1, 2-18:1) → choline + H+ + phosphatidate (1-16:1, 2-18:1)  (cell envelope)
   Genes: SPO14 [YKR031C]
   Evidence: PMID 22345606

523. PC phospholipase D (1-18:0, 2-18:1), cell envelope, EC 3.1.4.4
   H2O + phosphatidylcholine (1-18:0, 2-18:1) → choline + H+ + phosphatidate (1-18:0, 2-18:1)  (cell envelope)
   Genes: SPO14 [YKR031C]
   Evidence: PMID 22345606

524. PC phospholipase D (1-18:1, 2-18:1), cell envelope, EC 3.1.4.4
   H2O + phosphatidylcholine (1-18:1, 2-18:1) → choline + H+ + phosphatidate (1-18:1, 2-18:1)  (cell envelope)
   Genes: SPO14 [YKR031C]
   Evidence: PMID 22345606

525. DGPP phosphatase (1-16:0, 2-16:1), vacuolar membrane, EC 3.1.3.4, 3.1.3.81
   H2O + 1,2-diacylglycerol 3-diphosphate (1-16:0, 2-16:1) → phosphatidate (1-16:0, 2-16:1) + phosphate + H+  (vacuolar membrane)
   Genes: DPP1 [YDR284C]
   Evidence: PMID 22345606

526. PA phosphatase (1-16:0, 2-16:1), vacuolar membrane, EC 3.1.3.4, 3.1.3.81
   phosphatidate (1-16:0, 2-16:1) + H2O → phosphate + diglyceride (1-16:0, 2-16:1)  (vacuolar membrane)
   Genes: DPP1 [YDR284C]
   Evidence: PMID 22345606

527. DGPP phosphatase (1-16:1, 2-16:1), vacuolar membrane, EC 3.1.3.4, 3.1.3.81
   H2O + 1,2-diacylglycerol 3-diphosphate (1-16:1, 2-16:1) → phosphate + phosphatidate (1-16:1, 2-16:1) + H+  (vacuolar membrane)
   Genes: DPP1 [YDR284C]
   Evidence: PMID 22345606

528. PA phosphatase (1-16:1, 2-16:1), vacuolar membrane, EC 3.1.3.4, 3.1.3.81
   H2O + phosphatidate (1-16:1, 2-16:1) → phosphate + diglyceride (1-16:1, 2-16:1)  (vacuolar membrane)
   Genes: DPP1 [YDR284C]
   Evidence: PMID 22345606

529. DGPP phosphatase (1-18:0, 2-16:1), vacuolar membrane, EC 3.1.3.4, 3.1.3.81
   H2O + 1,2-diacylglycerol 3-diphosphate (1-18:0, 2-16:1) → phosphate + phosphatidate (1-18:0, 2-16:1) + H+  (vacuolar membrane)
   Genes: DPP1 [YDR284C]
   Evidence: PMID 22345606

530. PA phosphatase (1-18:0, 2-16:1), vacuolar membrane, EC 3.1.3.4, 3.1.3.81
   H2O + phosphatidate (1-18:0, 2-16:1) → phosphate + diglyceride (1-18:0, 2-16:1)  (vacuolar membrane)
   Genes: DPP1 [YDR284C]
   Evidence: PMID 22345606

531. DGPP phosphatase (1-18:1, 2-16:1), vacuolar membrane, EC 3.1.3.4, 3.1.3.81
   H2O + 1,2-diacylglycerol 3-diphosphate (1-18:1, 2-16:1) → phosphate + phosphatidate (1-18:1, 2-16:1) + H+  (vacuolar membrane)
   Genes: DPP1 [YDR284C]
   Evidence: PMID 22345606

532. PA phosphatase (1-18:1, 2-16:1), vacuolar membrane, EC 3.1.3.4, 3.1.3.81
   H2O + phosphatidate (1-18:1, 2-16:1) → phosphate + diglyceride (1-18:1, 2-16:1)  (vacuolar membrane)
   Genes: DPP1 [YDR284C]
   Evidence: PMID 22345606

533. DGPP phosphatase (1-16:0, 2-18:1), vacuolar membrane, EC 3.1.3.4, 3.1.3.81
   H2O + 1,2-diacylglycerol 3-diphosphate (1-16:0, 2-18:1) → phosphate + phosphatidate (1-16:0, 2-18:1) + H+  (vacuolar membrane)
   Genes: DPP1 [YDR284C]
   Evidence: PMID 22345606

534. PA phosphatase (1-16:0, 2-18:1), vacuolar membrane, EC 3.1.3.4, 3.1.3.81
   H2O + phosphatidate (1-16:0, 2-18:1) → phosphate + diglyceride (1-16:0, 2-18:1)  (vacuolar membrane)
   Genes: DPP1 [YDR284C]
   Evidence: PMID 22345606

535. DGPP phosphatase (1-16:1, 2-18:1), vacuolar membrane, EC 3.1.3.4, 3.1.3.81
   H2O + 1,2-diacylglycerol 3-diphosphate (1-16:1, 2-18:1) → phosphate + phosphatidate (1-16:1, 2-18:1) + H+  (vacuolar membrane)
   Genes: DPP1 [YDR284C]
   Evidence: PMID 22345606

536. PA phosphatase (1-16:1, 2-18:1), vacuolar membrane, EC 3.1.3.4, 3.1.3.81
   H2O + phosphatidate (1-16:1, 2-18:1) → phosphate + diglyceride (1-16:1, 2-18:1)  (vacuolar membrane)
   Genes: DPP1 [YDR284C]
   Evidence: PMID 22345606

537. DGPP phosphatase (1-18:0, 2-18:1), vacuolar membrane, EC 3.1.3.4, 3.1.3.81
   H2O + 1,2-diacylglycerol 3-diphosphate (1-18:0, 2-18:1) → phosphate + phosphatidate (1-18:0, 2-18:1) + H+  (vacuolar membrane)
   Genes: DPP1 [YDR284C]
   Evidence: PMID 22345606

538. PA phosphatase (1-18:0, 2-18:1), vacuolar membrane, EC 3.1.3.4, 3.1.3.81
   H2O + phosphatidate (1-18:0, 2-18:1) → phosphate + diglyceride (1-18:0, 2-18:1)  (vacuolar membrane)
   Genes: DPP1 [YDR284C]
   Evidence: PMID 22345606

539. DGPP phosphatase (1-18:1, 2-18:1), vacuolar membrane, EC 3.1.3.4, 3.1.3.81
   H2O + 1,2-diacylglycerol 3-diphosphate (1-18:1, 2-18:1) → phosphate + phosphatidate (1-18:1, 2-18:1) + H+  (vacuolar membrane)
   Genes: DPP1 [YDR284C]
   Evidence: PMID 22345606

540. PA phosphatase (1-18:1, 2-18:1), vacuolar membrane, EC 3.1.3.4, 3.1.3.81
   H2O + phosphatidate (1-18:1, 2-18:1) → phosphate + diglyceride (1-18:1, 2-18:1)  (vacuolar membrane)
   Genes: DPP1 [YDR284C]
   Evidence: PMID 22345606

541. lysoPA phosphatase (16:0), vacuolar membrane, EC 3.1.3.4, 3.1.3.81
   H2O + 1-acyl-sn-glycerol 3-phosphate (16:0) → phosphate + 1-monoglyceride (16:0)  (vacuolar membrane)
   Genes: DPP1 [YDR284C]
   Evidence: PMID 22345606

542. lysoPA phosphatase (16:1), vacuolar membrane, EC 3.1.3.4, 3.1.3.81
   H2O + 1-acyl-sn-glycerol 3-phosphate (16:1) → phosphate + 1-monoglyceride (16:1)  (vacuolar membrane)
   Genes: DPP1 [YDR284C]
   Evidence: PMID 22345606

543. lysoPA phosphatase (18:0), vacuolar membrane, EC 3.1.3.4, 3.1.3.81
   H2O + 1-acyl-sn-glycerol 3-phosphate (18:0) → phosphate + 1-monoglyceride (18:0)  (vacuolar membrane)
   Genes: DPP1 [YDR284C]
   Evidence: PMID 22345606

544. lysoPA phosphatase (18:1), vacuolar membrane, EC 3.1.3.4, 3.1.3.81
   H2O + 1-acyl-sn-glycerol 3-phosphate (18:1) → phosphate + 1-monoglyceride (18:1)  (vacuolar membrane)
   Genes: DPP1 [YDR284C]
   Evidence: PMID 22345606

545. TAG lipase (1-16:0, 2-16:1, 3-16:0), lipid particle, EC 3.1.1.-, 3.1.1.3
   triglyceride (1-16:0, 2-16:1, 3-16:0) + H2O → H+ + palmitate + diglyceride (1-16:0, 2-16:1)  (lipid particle)
   Genes: LDH1 [YBR204C] or TGL4 [YKR089C] or TGL3 [YMR313C] or TGL5 [YOR081C]
   Evidence: PMID 22345606

546. TAG lipase (1-16:0, 2-16:1, 3-16:1), lipid particle, EC 3.1.1.-, 3.1.1.3
   triglyceride (1-16:0, 2-16:1, 3-16:1) + H2O → H+ + palmitoleate + diglyceride (1-16:0, 2-16:1)  (lipid particle)
   Genes: LDH1 [YBR204C] or TGL4 [YKR089C] or TGL3 [YMR313C] or TGL5 [YOR081C]
   Evidence: PMID 22345606

547. TAG lipase (1-16:0, 2-16:1, 3-18:0), lipid particle, EC 3.1.1.-, 3.1.1.3
   triglyceride (1-16:0, 2-16:1, 3-18:0) + H2O → H+ + stearate + diglyceride (1-16:0, 2-16:1)  (lipid particle)
   Genes: LDH1 [YBR204C] or TGL4 [YKR089C] or TGL3 [YMR313C] or TGL5 [YOR081C]
   Evidence: PMID 22345606

548. TAG lipase (1-16:0, 2-16:1, 3-18:1), lipid particle, EC 3.1.1.-, 3.1.1.3
   triglyceride (1-16:0, 2-16:1, 3-18:1) + H2O → H+ + oleate + diglyceride (1-16:0, 2-16:1)  (lipid particle)
   Genes: LDH1 [YBR204C] or TGL4 [YKR089C] or TGL3 [YMR313C] or TGL5 [YOR081C]
   Evidence: PMID 22345606

549. TAG lipase (1-16:1, 2-16:1, 3-16:0), lipid particle, EC 3.1.1.-, 3.1.1.3
   triglyceride (1-16:1, 2-16:1, 3-16:0) + H2O → H+ + palmitate + diglyceride (1-16:1, 2-16:1)  (lipid particle)
   Genes: LDH1 [YBR204C] or TGL4 [YKR089C] or TGL3 [YMR313C] or TGL5 [YOR081C]
   Evidence: PMID 22345606

550. TAG lipase (1-16:1, 2-16:1, 3-16:1), lipid particle, EC 3.1.1.-, 3.1.1.3
   triglyceride (1-16:1, 2-16:1, 3-16:1) + H2O → H+ + palmitoleate + diglyceride (1-16:1, 2-16:1)  (lipid particle)
   Genes: LDH1 [YBR204C] or TGL4 [YKR089C] or TGL3 [YMR313C] or TGL5 [YOR081C]
   Evidence: PMID 22345606

551. TAG lipase (1-16:1, 2-16:1, 3-18:0), lipid particle, EC 3.1.1.-, 3.1.1.3
   triglyceride (1-16:1, 2-16:1, 3-18:0) + H2O → H+ + stearate + diglyceride (1-16:1, 2-16:1)  (lipid particle)
   Genes: LDH1 [YBR204C] or TGL4 [YKR089C] or TGL3 [YMR313C] or TGL5 [YOR081C]
   Evidence: PMID 22345606

552. TAG lipase (1-16:1, 2-16:1, 3-18:1), lipid particle, EC 3.1.1.-, 3.1.1.3
   triglyceride (1-16:1, 2-16:1, 3-18:1) + H2O → H+ + oleate + diglyceride (1-16:1, 2-16:1)  (lipid particle)
   Genes: LDH1 [YBR204C] or TGL4 [YKR089C] or TGL3 [YMR313C] or TGL5 [YOR081C]
   Evidence: PMID 22345606

553. TAG lipase (1-18:0, 2-16:1, 3-16:0), lipid particle, EC 3.1.1.-, 3.1.1.3
   triglyceride (1-18:0, 2-16:1, 3-16:0) + H2O → H+ + palmitate + diglyceride (1-18:0, 2-16:1)  (lipid particle)
   Genes: LDH1 [YBR204C] or TGL4 [YKR089C] or TGL3 [YMR313C] or TGL5 [YOR081C]
   Evidence: PMID 22345606

554. TAG lipase (1-18:0, 2-16:1, 3-16:1), lipid particle, EC 3.1.1.-, 3.1.1.3
   triglyceride (1-18:0, 2-16:1, 3-16:1) + H2O → H+ + palmitoleate + diglyceride (1-18:0, 2-16:1)  (lipid particle)
   Genes: LDH1 [YBR204C] or TGL4 [YKR089C] or TGL3 [YMR313C] or TGL5 [YOR081C]
   Evidence: PMID 22345606

555. TAG lipase (1-18:0, 2-16:1, 3-18:0), lipid particle, EC 3.1.1.-, 3.1.1.3
   triglyceride (1-18:0, 2-16:1, 3-18:0) + H2O → H+ + stearate + diglyceride (1-18:0, 2-16:1)  (lipid particle)
   Genes: LDH1 [YBR204C] or TGL4 [YKR089C] or TGL3 [YMR313C] or TGL5 [YOR081C]
   Evidence: PMID 22345606

556. TAG lipase (1-18:0, 2-16:1, 3-18:1), lipid particle, EC 3.1.1.-, 3.1.1.3
   triglyceride (1-18:0, 2-16:1, 3-18:1) + H2O → H+ + oleate + diglyceride (1-18:0, 2-16:1)  (lipid particle)
   Genes: LDH1 [YBR204C] or TGL4 [YKR089C] or TGL3 [YMR313C] or TGL5 [YOR081C]
   Evidence: PMID 22345606

557. TAG lipase (1-18:1, 2-16:1, 3-16:0), lipid particle, EC 3.1.1.-, 3.1.1.3
   triglyceride (1-18:1, 2-16:1, 3-16:0) + H2O → H+ + palmitate + diglyceride (1-18:1, 2-16:1)  (lipid particle)
   Genes: LDH1 [YBR204C] or TGL4 [YKR089C] or TGL3 [YMR313C] or TGL5 [YOR081C]
   Evidence: PMID 22345606

558. TAG lipase (1-18:1, 2-16:1, 3-16:1), lipid particle, EC 3.1.1.-, 3.1.1.3
   triglyceride (1-18:1, 2-16:1, 3-16:1) + H2O → H+ + palmitoleate + diglyceride (1-18:1, 2-16:1)  (lipid particle)
   Genes: LDH1 [YBR204C] or TGL4 [YKR089C] or TGL3 [YMR313C] or TGL5 [YOR081C]
   Evidence: PMID 22345606

559. TAG lipase (1-18:1, 2-16:1, 3-18:0), lipid particle, EC 3.1.1.-, 3.1.1.3
   triglyceride (1-18:1, 2-16:1, 3-18:0) + H2O → H+ + stearate + diglyceride (1-18:1, 2-16:1)  (lipid particle)
   Genes: LDH1 [YBR204C] or TGL4 [YKR089C] or TGL3 [YMR313C] or TGL5 [YOR081C]
   Evidence: PMID 22345606

560. TAG lipase (1-18:1, 2-16:1, 3-18:1), lipid particle, EC 3.1.1.-, 3.1.1.3
   triglyceride (1-18:1, 2-16:1, 3-18:1) + H2O → H+ + oleate + diglyceride (1-18:1, 2-16:1)  (lipid particle)
   Genes: LDH1 [YBR204C] or TGL4 [YKR089C] or TGL3 [YMR313C] or TGL5 [YOR081C]
   Evidence: PMID 22345606

561. TAG lipase (1-16:0, 2-18:1, 3-16:0), lipid particle, EC 3.1.1.-, 3.1.1.3
   triglyceride (1-16:0, 2-18:1, 3-16:0) + H2O → H+ + palmitate + diglyceride (1-16:0, 2-18:1)  (lipid particle)
   Genes: LDH1 [YBR204C] or TGL4 [YKR089C] or TGL3 [YMR313C] or TGL5 [YOR081C]
   Evidence: PMID 22345606

562. TAG lipase (1-16:0, 2-18:1, 3-16:1), lipid particle, EC 3.1.1.-, 3.1.1.3
   triglyceride (1-16:0, 2-18:1, 3-16:1) + H2O → H+ + palmitoleate + diglyceride (1-16:0, 2-18:1)  (lipid particle)
   Genes: LDH1 [YBR204C] or TGL4 [YKR089C] or TGL3 [YMR313C] or TGL5 [YOR081C]
   Evidence: PMID 22345606

563. TAG lipase (1-16:0, 2-18:1, 3-18:0), lipid particle, EC 3.1.1.-, 3.1.1.3
   triglyceride (1-16:0, 2-18:1, 3-18:0) + H2O → H+ + stearate + diglyceride (1-16:0, 2-18:1)  (lipid particle)
   Genes: LDH1 [YBR204C] or TGL4 [YKR089C] or TGL3 [YMR313C] or TGL5 [YOR081C]
   Evidence: PMID 22345606

564. TAG lipase (1-16:0, 2-18:1, 3-18:1), lipid particle, EC 3.1.1.-, 3.1.1.3
   triglyceride (1-16:0, 2-18:1, 3-18:1) + H2O → H+ + oleate + diglyceride (1-16:0, 2-18:1)  (lipid particle)
   Genes: LDH1 [YBR204C] or TGL4 [YKR089C] or TGL3 [YMR313C] or TGL5 [YOR081C]
   Evidence: PMID 22345606

565. TAG lipase (1-16:1, 2-18:1, 3-16:0), lipid particle, EC 3.1.1.-, 3.1.1.3
   triglyceride (1-16:1, 2-18:1, 3-16:0) + H2O → H+ + palmitate + diglyceride (1-16:1, 2-18:1)  (lipid particle)
   Genes: LDH1 [YBR204C] or TGL4 [YKR089C] or TGL3 [YMR313C] or TGL5 [YOR081C]
   Evidence: PMID 22345606

566. TAG lipase (1-16:1, 2-18:1, 3-16:1), lipid particle, EC 3.1.1.-, 3.1.1.3
   triglyceride (1-16:1, 2-18:1, 3-16:1) + H2O → H+ + palmitoleate + diglyceride (1-16:1, 2-18:1)  (lipid particle)
   Genes: LDH1 [YBR204C] or TGL4 [YKR089C] or TGL3 [YMR313C] or TGL5 [YOR081C]
   Evidence: PMID 22345606

567. TAG lipase (1-16:1, 2-18:1, 3-18:0), lipid particle, EC 3.1.1.-, 3.1.1.3
   triglyceride (1-16:1, 2-18:1, 3-18:0) + H2O → H+ + stearate + diglyceride (1-16:1, 2-18:1)  (lipid particle)
   Genes: LDH1 [YBR204C] or TGL4 [YKR089C] or TGL3 [YMR313C] or TGL5 [YOR081C]
   Evidence: PMID 22345606

568. TAG lipase (1-16:1, 2-18:1, 3-18:1), lipid particle, EC 3.1.1.-, 3.1.1.3
   triglyceride (1-16:1, 2-18:1, 3-18:1) + H2O → H+ + oleate + diglyceride (1-16:1, 2-18:1)  (lipid particle)
   Genes: LDH1 [YBR204C] or TGL4 [YKR089C] or TGL3 [YMR313C] or TGL5 [YOR081C]
   Evidence: PMID 22345606

569. TAG lipase (1-18:0, 2-18:1, 3-16:0), lipid particle, EC 3.1.1.-, 3.1.1.3
   triglyceride (1-18:0, 2-18:1, 3-16:0) + H2O → H+ + palmitate + diglyceride (1-18:0, 2-18:1)  (lipid particle)
   Genes: LDH1 [YBR204C] or TGL4 [YKR089C] or TGL3 [YMR313C] or TGL5 [YOR081C]
   Evidence: PMID 22345606

570. TAG lipase (1-18:0, 2-18:1, 3-16:1), lipid particle, EC 3.1.1.-, 3.1.1.3
   triglyceride (1-18:0, 2-18:1, 3-16:1) + H2O → H+ + palmitoleate + diglyceride (1-18:0, 2-18:1)  (lipid particle)
   Genes: LDH1 [YBR204C] or TGL4 [YKR089C] or TGL3 [YMR313C] or TGL5 [YOR081C]
   Evidence: PMID 22345606

571. TAG lipase (1-18:0, 2-18:1, 3-18:0), lipid particle, EC 3.1.1.-, 3.1.1.3
   triglyceride (1-18:0, 2-18:1, 3-18:0) + H2O → H+ + stearate + diglyceride (1-18:0, 2-18:1)  (lipid particle)
   Genes: LDH1 [YBR204C] or TGL4 [YKR089C] or TGL3 [YMR313C] or TGL5 [YOR081C]
   Evidence: PMID 22345606

572. TAG lipase (1-18:0, 2-18:1, 3-18:1), lipid particle, EC 3.1.1.-, 3.1.1.3
   triglyceride (1-18:0, 2-18:1, 3-18:1) + H2O → H+ + oleate + diglyceride (1-18:0, 2-18:1)  (lipid particle)
   Genes: LDH1 [YBR204C] or TGL4 [YKR089C] or TGL3 [YMR313C] or TGL5 [YOR081C]
   Evidence: PMID 22345606

573. TAG lipase (1-18:1, 2-18:1, 3-16:0), lipid particle, EC 3.1.1.-, 3.1.1.3
   triglyceride (1-18:1, 2-18:1, 3-16:0) + H2O → H+ + palmitate + diglyceride (1-18:1, 2-18:1)  (lipid particle)
   Genes: LDH1 [YBR204C] or TGL4 [YKR089C] or TGL3 [YMR313C] or TGL5 [YOR081C]
   Evidence: PMID 22345606

574. TAG lipase (1-18:1, 2-18:1, 3-16:1), lipid particle, EC 3.1.1.-, 3.1.1.3
   triglyceride (1-18:1, 2-18:1, 3-16:1) + H2O → H+ + palmitoleate + diglyceride (1-18:1, 2-18:1)  (lipid particle)
   Genes: LDH1 [YBR204C] or TGL4 [YKR089C] or TGL3 [YMR313C] or TGL5 [YOR081C]
   Evidence: PMID 22345606

575. TAG lipase (1-18:1, 2-18:1, 3-18:0), lipid particle, EC 3.1.1.-, 3.1.1.3
   triglyceride (1-18:1, 2-18:1, 3-18:0) + H2O → H+ + stearate + diglyceride (1-18:1, 2-18:1)  (lipid particle)
   Genes: LDH1 [YBR204C] or TGL4 [YKR089C] or TGL3 [YMR313C] or TGL5 [YOR081C]
   Evidence: PMID 22345606

576. TAG lipase (1-18:1, 2-18:1, 3-18:1), lipid particle, EC 3.1.1.-, 3.1.1.3
   triglyceride (1-18:1, 2-18:1, 3-18:1) + H2O → H+ + oleate + diglyceride (1-18:1, 2-18:1)  (lipid particle)
   Genes: LDH1 [YBR204C] or TGL4 [YKR089C] or TGL3 [YMR313C] or TGL5 [YOR081C]
   Evidence: PMID 22345606

577. PC phospholipase A2 (1-16:0, 2-16:1), lipid particle, EC 3.1.1.3
   H2O + phosphatidylcholine (1-16:0, 2-16:1) → H+ + palmitoleate + 1-acylglycerophosphocholine (16:0)  (lipid particle)
   Genes: TGL4 [YKR089C]
   Evidence: PMID 22345606

578. PC phospholipase A2 (1-16:1, 2-16:1), lipid particle, EC 3.1.1.3
   H2O + phosphatidylcholine (1-16:1, 2-16:1) → H+ + palmitoleate + 1-acylglycerophosphocholine (16:1)  (lipid particle)
   Genes: TGL4 [YKR089C]
   Evidence: PMID 22345606

579. PC phospholipase A2 (1-18:0, 2-16:1), lipid particle, EC 3.1.1.3
   H2O + phosphatidylcholine (1-18:0, 2-16:1) → H+ + palmitoleate + 1-acylglycerophosphocholine (18:0)  (lipid particle)
   Genes: TGL4 [YKR089C]
   Evidence: PMID 22345606

580. PC phospholipase A2 (1-18:1, 2-16:1), lipid particle, EC 3.1.1.3
   H2O + phosphatidylcholine (1-18:1, 2-16:1) → H+ + palmitoleate + 1-acylglycerophosphocholine (18:1)  (lipid particle)
   Genes: TGL4 [YKR089C]
   Evidence: PMID 22345606

581. PC phospholipase A2 (1-16:0, 2-18:1), lipid particle, EC 3.1.1.3
   H2O + phosphatidylcholine (1-16:0, 2-18:1) → H+ + oleate + 1-acylglycerophosphocholine (16:0)  (lipid particle)
   Genes: TGL4 [YKR089C]
   Evidence: PMID 22345606

582. PC phospholipase A2 (1-16:1, 2-18:1), lipid particle, EC 3.1.1.3
   H2O + phosphatidylcholine (1-16:1, 2-18:1) → H+ + oleate + 1-acylglycerophosphocholine (16:1)  (lipid particle)
   Genes: TGL4 [YKR089C]
   Evidence: PMID 22345606

583. PC phospholipase A2 (1-18:0, 2-18:1), lipid particle, EC 3.1.1.3
   H2O + phosphatidylcholine (1-18:0, 2-18:1) → H+ + oleate + 1-acylglycerophosphocholine (18:0)  (lipid particle)
   Genes: TGL4 [YKR089C]
   Evidence: PMID 22345606

584. PC phospholipase A2 (1-18:1, 2-18:1), lipid particle, EC 3.1.1.3
   H2O + phosphatidylcholine (1-18:1, 2-18:1) → H+ + oleate + 1-acylglycerophosphocholine (18:1)  (lipid particle)
   Genes: TGL4 [YKR089C]
   Evidence: PMID 22345606

585. PE phospholipase A2 (1-16:0, 2-16:1), lipid particle, EC 3.1.1.3
   H2O + phosphatidylethanolamine (1-16:0, 2-16:1) → H+ + palmitoleate + 1-acylglycerophosphoethanolamine (16:0)  (lipid particle)
   Genes: TGL4 [YKR089C]
   Evidence: PMID 22345606

586. PE phospholipase A2 (1-16:1, 2-16:1), lipid particle, EC 3.1.1.3
   H2O + phosphatidylethanolamine (1-16:1, 2-16:1) → H+ + palmitoleate + 1-acylglycerophosphoethanolamine (16:1)  (lipid particle)
   Genes: TGL4 [YKR089C]
   Evidence: PMID 22345606

587. PE phospholipase A2 (1-18:0, 2-16:1), lipid particle, EC 3.1.1.3
   H2O + phosphatidylethanolamine (1-18:0, 2-16:1) → H+ + palmitoleate + 1-acylglycerophosphoethanolamine (18:0)  (lipid particle)
   Genes: TGL4 [YKR089C]
   Evidence: PMID 22345606

588. PE phospholipase A2 (1-18:1, 2-16:1), lipid particle, EC 3.1.1.3
   H2O + phosphatidylethanolamine (1-18:1, 2-16:1) → H+ + palmitoleate + 1-acylglycerophosphoethanolamine (18:1)  (lipid particle)
   Genes: TGL4 [YKR089C]
   Evidence: PMID 22345606

589. PE phospholipase A2 (1-16:0, 2-18:1), lipid particle, EC 3.1.1.3
   H2O + phosphatidylethanolamine (1-16:0, 2-18:1) → H+ + oleate + 1-acylglycerophosphoethanolamine (16:0)  (lipid particle)
   Genes: TGL4 [YKR089C]
   Evidence: PMID 22345606

590. PE phospholipase A2 (1-16:1, 2-18:1), lipid particle, EC 3.1.1.3
   H2O + phosphatidylethanolamine (1-16:1, 2-18:1) → H+ + oleate + 1-acylglycerophosphoethanolamine (16:1)  (lipid particle)
   Genes: TGL4 [YKR089C]
   Evidence: PMID 22345606

591. PE phospholipase A2 (1-18:0, 2-18:1), lipid particle, EC 3.1.1.3
   H2O + phosphatidylethanolamine (1-18:0, 2-18:1) → H+ + oleate + 1-acylglycerophosphoethanolamine (18:0)  (lipid particle)
   Genes: TGL4 [YKR089C]
   Evidence: PMID 22345606

592. PE phospholipase A2 (1-18:1, 2-18:1), lipid particle, EC 3.1.1.3
   H2O + phosphatidylethanolamine (1-18:1, 2-18:1) → H+ + oleate + 1-acylglycerophosphoethanolamine (18:1)  (lipid particle)
   Genes: TGL4 [YKR089C]
   Evidence: PMID 22345606

593. raffinose invertase, EC 5.3.1.16
   raffinose → D-fructose + melibiose  (extracellular)
   Genes: HIS6 [YIL020C]
   Evidence: PMID 4967422

594. asparagine synthase (glutamine-hydrolysing), EC 6.3.5.4
   ATP + H2O + L-aspartate + L-glutamine → AMP + diphosphate + H+ + L-asparagine + L-glutamate  (cytoplasm)
   Genes: ASN2 [YGR124W] or ASN1 [YPR145W]
   Evidence: PMID 9881155

595. L-asparaginase, EC 3.5.1.1
   H2O + L-asparagine → ammonium + L-aspartate  (cytoplasm)
   Genes: ASP1 [YDR321W]
   Evidence: PMID 8026756

596. aspartate kinase, EC 2.7.2.4
   ATP + L-aspartate → 4-phospho-L-aspartate + ADP  (cytoplasm)
   Genes: HOM3 [YER052C]
   Evidence: PMID 9315655

597. aspartate-semialdehyde dehydrogenase, EC 1.2.1.11
   4-phospho-L-aspartate + H+ + NADPH → L-aspartate 4-semialdehyde + NADP(+) + phosphate  (cytoplasm)
   Genes: HOM2 [YDR158W]
   Evidence: PMID 2570346

598. homoserine dehydrogenase (NADH), EC 1.1.1.3
   H+ + L-aspartate 4-semialdehyde + NADH → L-homoserine + NAD  (cytoplasm)
   Genes: HOM6 [YJR139C]
   Evidence: PMID 8500624, 11341914

599. homoserine kinase, EC 2.7.1.39
   ATP + L-homoserine → ADP + H+ + O-phospho-L-homoserine  (cytoplasm)
   Genes: THR1 [YHR025W]
   Evidence: PMID 8973190

600. threonine synthase, EC 4.2.3.1
   H2O + O-phospho-L-homoserine → L-threonine + phosphate  (cytoplasm)
   Genes: THR4 [YCR053W]
   Evidence: PMID 8082795

601. L-threonine deaminase, EC 4.3.1.17, 4.3.1.19
   L-threonine → 2-oxobutanoate + ammonium  (cytoplasm)
   Genes: CHA1 [YCL064C]
   Evidence: PMID 1628804

602. threonine aldolase, EC 4.1.2.48
   L-threonine → acetaldehyde + L-glycine  (cytoplasm)
   Genes: GLY1 [YEL046C]
   Evidence: PMID 9151955

603. homoserine dehydrogenase (NADP), EC 1.1.1.3
   H+ + L-aspartate 4-semialdehyde + NADPH → L-homoserine + NADP(+)  (cytoplasm)
   Genes: HOM6 [YJR139C]
   Evidence: PMID 8500624

604. glycerol-3-phosphate dehydrogenase (fad), EC 1.1.5.3
   FAD + glycerol 3-phosphate → dihydroxyacetone phosphate + FADH2  (mitochondrion)
   Genes: GUT2 [YIL155C]

605. glycerol-3-phosphate dehydrogenase (NAD), EC 1.1.1.8
   dihydroxyacetone phosphate + H+ + NADH → glycerol 3-phosphate + NAD  (mitochondrion)
   Genes: GPD2 [YOL059W]